Glycine, serine and threonine metabolism - Clostridium botulinum F Langeland
KEGG pathway cbf00260
Organism: Clostridium botulinum F Langeland (Prokaryotes > Bacteria > Clostridia > Clostridium)
Genes are placed on KEGG's reference pathway by orthology. The organism may not use every step.
Class: Metabolism > Amino acid metabolism

[Threonine biosynthesis, aspartate => homoserine => threonine (module M00018, complete in this genome)]
Step 1: L-Aspartate => 4-Phospho-L-aspartate. ATP + L-Aspartate <=> ADP + 4-Phospho-L-aspartate (R00480, EC 2.7.2.4). Catalysed by aspartate kinase: CLI_1717, lysC (CLI_3510), dapG (CLI_2465).
Step 2: 4-Phospho-L-aspartate => L-Aspartate 4-semialdehyde. L-Aspartate 4-semialdehyde + Orthophosphate + NADP+ <=> 4-Phospho-L-aspartate + NADPH + H+ (R02291, EC 1.2.1.11). Catalysed by aspartate-semialdehyde dehydrogenase: asd (CLI_3216).
Step 3: L-Aspartate 4-semialdehyde <=> L-Homoserine. L-Homoserine + NAD+ <=> L-Aspartate 4-semialdehyde + NADH + H+ (R01773, EC 1.1.1.3). Catalysed by homoserine dehydrogenase: CLI_1939, hom-1 (CLI_1718). Alternatively: L-Homoserine + NADP+ <=> L-Aspartate 4-semialdehyde + NADPH + H+ (R01775, EC 1.1.1.3). Catalysed by homoserine dehydrogenase: CLI_1939, hom-1.
Step 4: L-Homoserine => O-Phospho-L-homoserine. ATP + L-Homoserine <=> ADP + O-Phospho-L-homoserine (R01771, EC 2.7.1.39). Catalysed by homoserine kinase: thrB (CLI_1716).
Step 5: O-Phospho-L-homoserine => L-Threonine. O-Phospho-L-homoserine + H2O <=> L-Threonine + Orthophosphate (R01466, EC 4.2.3.1). Catalysed by threonine synthase: thrC (CLI_1715).

[Glycine cleavage system (module M00621, complete in this genome)]
Step 1: Glycine + Lipoylprotein <=> [Protein]-S8-aminomethyldihydrolipoyllysine + CO2 (R03425, EC 1.4.4.2). Catalysed by glycine cleavage system P protein (glycine dehydrogenase) subunit 1: gcvPA (CLI_0767); glycine cleavage system P protein (glycine dehydrogenase) subunit 2: CLI_0768.
Step 2: [Protein]-S8-aminomethyldihydrolipoyllysine + Tetrahydrofolate <=> Dihydrolipoylprotein + 5,10-Methylenetetrahydrofolate + Ammonia (R04125, EC 2.1.2.10). Catalysed by glycine cleavage system T protein (aminomethyltransferase): gcvT (CLI_0765).
Step 3: Dihydrolipoylprotein => Lipoylprotein. Dihydrolipoylprotein + NAD+ <=> Lipoylprotein + NADH + H+ (R03815, EC 1.8.1.4). Catalysed by dihydrolipoyl dehydrogenase: acoL (CLI_1711), lpdA (CLI_0769).
Step 4: From the substrate of step 2: Glycine + Tetrahydrofolate => Ammonia + 5,10-Methylenetetrahydrofolate. Glycine + Tetrahydrofolate + NAD+ <=> 5,10-Methylenetetrahydrofolate + Ammonia + CO2 + NADH + H+ (R01221, EC 1.4.1.27). Catalysed by glycine cleavage system P protein (glycine dehydrogenase) subunit 1: gcvPA; glycine cleavage system P protein (glycine dehydrogenase) subunit 2: CLI_0768; dihydrolipoyl dehydrogenase: acoL, lpdA; glycine cleavage system T protein (aminomethyltransferase): gcvT; glycine cleavage system H protein: gcvH (CLI_0766).

[Further reactions]
  Glycine <=> L-Serine. 5,10-Methylenetetrahydrofolate + Glycine + H2O <=> Tetrahydrofolate + L-Serine (R00945, EC 2.1.2.1). Catalysed by glycine hydroxymethyltransferase: glyA (CLI_2658).
  L-Serine => Pyruvate. L-Serine <=> Pyruvate + Ammonia (R00220, EC 4.3.1.17, 4.3.1.19). Catalysed by L-serine dehydratase: sdhB (CLI_1297), sdhA (CLI_1298); threonine dehydratase: ilvA (CLI_3689).
  3-Phospho-D-glycerate <=> 3-Phosphonooxypyruvate. 3-Phospho-D-glycerate + NAD+ <=> 3-Phosphonooxypyruvate + NADH + H+ (R01513, EC 1.1.1.95). Catalysed by D-3-phosphoglycerate dehydrogenase / 2-oxoglutarate reductase: serA (CLI_1213).
  L-Threonine <=> Glycine. L-Threonine <=> Glycine + Acetaldehyde (R00751, EC 4.1.2.48). Catalysed by threonine aldolase: CLI_2282.
  Aminoacetone => Methylglyoxal. Aminoacetone + H2O + Oxygen <=> Methylglyoxal + Ammonia + Hydrogen peroxide (R02529, EC 1.4.3.4). Catalysed by monoamine oxidase: CLI_1280.
  Glycine <=> L-Allothreonine. L-Allothreonine <=> Glycine + Acetaldehyde (R06171, EC 4.1.2.48). Catalysed by threonine aldolase: CLI_2282.
  L-Threonine => 2-Oxobutanoate. L-Threonine <=> 2-Oxobutanoate + Ammonia (R00996, EC 4.3.1.19). Catalysed by threonine dehydratase: ilvA.
  L-Serine => Phosphatidylserine. CDP-diacylglycerol + L-Serine <=> CMP + Phosphatidylserine (R01800, EC 2.7.8.8). Catalysed by CDP-diacylglycerol---serine O-phosphatidyltransferase: pssA (CLI_0263).
  D-Glycerate => 2-Phospho-D-glycerate. D-Glycerate + ATP <=> 2-Phospho-D-glycerate + ADP (R08572, EC 2.7.1.165). Catalysed by glycerate 2-kinase: glxK (CLI_2283).
  2-Phospho-D-glycerate <=> 3-Phospho-D-glycerate (R01518, EC 5.4.2.12). Catalysed by 2,3-bisphosphoglycerate-independent phosphoglycerate mutase: gpmI (CLI_0294).

[Modules complete in this genome]
  Threonine biosynthesis, aspartate => homoserine => threonine (M00018)
  Glycine cleavage system (M00621)
